modelSCE_HSA (edkerk/pcSecYeastSpecies): Reactions with no subsystem (part 24 of 132)
Organism: Saccharomyces cerevisiae S288C
21267 reactions and 874 genes.

4134. TAG lipase (1-18:1, 2-16:1, 3-18:1), lipid particle (r_3279_2)
   triglyceride (1-18:1, 2-16:1, 3-18:1) + H2O → H+ + oleate + diglyceride (1-18:1, 2-16:1)  (lipid particle)
   Genes: TGL4 [YKR089C]

4135. TAG lipase (1-18:1, 2-16:1, 3-18:1), lipid particle (r_3279_3)
   triglyceride (1-18:1, 2-16:1, 3-18:1) + H2O → H+ + oleate + diglyceride (1-18:1, 2-16:1)  (lipid particle)
   Genes: TGL3 [YMR313C]

4136. TAG lipase (1-18:1, 2-16:1, 3-18:1), lipid particle (r_3279_4)
   triglyceride (1-18:1, 2-16:1, 3-18:1) + H2O → H+ + oleate + diglyceride (1-18:1, 2-16:1)  (lipid particle)
   Genes: TGL5 [YOR081C]

4137. diacylglycerol acyltransferase (1-18:1, 2-18:1, 3-18:1), lipid particle (r_2431)
   oleoyl-CoA + diglyceride (1-18:1, 2-18:1) → CoA + triglyceride (1-18:1, 2-18:1, 3-18:1)  (lipid particle)
   Genes: DGA1 [YOR245C]

4138. TAG lipase (1-18:1, 2-18:1, 3-18:1), lipid particle (r_3295_1)
   triglyceride (1-18:1, 2-18:1, 3-18:1) + H2O → H+ + oleate + diglyceride (1-18:1, 2-18:1)  (lipid particle)
   Genes: LDH1 [YBR204C]

4139. diacylglycerol acyltransferase (1-18:1, 2-18:1, 3-16:0), lipid particle (r_2407)
   palmitoyl-CoA + diglyceride (1-18:1, 2-18:1) → CoA + triglyceride (1-18:1, 2-18:1, 3-16:0)  (lipid particle)
   Genes: DGA1 [YOR245C]

4140. TAG lipase (1-18:1, 2-18:1, 3-16:0), lipid particle (r_3292_1)
   triglyceride (1-18:1, 2-18:1, 3-16:0) + H2O → H+ + palmitate + diglyceride (1-18:1, 2-18:1)  (lipid particle)
   Genes: LDH1 [YBR204C]

4141. diacylglycerol acyltransferase (1-18:1, 2-18:1, 3-16:1), lipid particle (r_2415)
   palmitoleoyl-CoA(4-) + diglyceride (1-18:1, 2-18:1) → CoA + triglyceride (1-18:1, 2-18:1, 3-16:1)  (lipid particle)
   Genes: DGA1 [YOR245C]

4142. TAG lipase (1-18:1, 2-18:1, 3-16:1), lipid particle (r_3293_1)
   triglyceride (1-18:1, 2-18:1, 3-16:1) + H2O → H+ + palmitoleate + diglyceride (1-18:1, 2-18:1)  (lipid particle)
   Genes: LDH1 [YBR204C]

4143. diacylglycerol acyltransferase (1-18:1, 2-18:1, 3-18:0), lipid particle (r_2423)
   stearoyl-CoA + diglyceride (1-18:1, 2-18:1) → CoA + triglyceride (1-18:1, 2-18:1, 3-18:0)  (lipid particle)
   Genes: DGA1 [YOR245C]

4144. TAG lipase (1-18:1, 2-18:1, 3-18:0), lipid particle (r_3294_1)
   triglyceride (1-18:1, 2-18:1, 3-18:0) + H2O → H+ + stearate + diglyceride (1-18:1, 2-18:1)  (lipid particle)
   Genes: LDH1 [YBR204C]

4145. DAG lipase (1-18:1, 2-18:1), lipid particle (r_3303)
   diglyceride (1-18:1, 2-18:1) + H2O → H+ + oleate + 1-monoglyceride (18:1)  (lipid particle)
   Genes: TGL3 [YMR313C]

4146. TAG lipase (1-18:1, 2-18:1, 3-18:0), lipid particle (r_3294_2)
   triglyceride (1-18:1, 2-18:1, 3-18:0) + H2O → H+ + stearate + diglyceride (1-18:1, 2-18:1)  (lipid particle)
   Genes: TGL4 [YKR089C]

4147. TAG lipase (1-18:1, 2-18:1, 3-18:0), lipid particle (r_3294_3)
   triglyceride (1-18:1, 2-18:1, 3-18:0) + H2O → H+ + stearate + diglyceride (1-18:1, 2-18:1)  (lipid particle)
   Genes: TGL3 [YMR313C]

4148. TAG lipase (1-18:1, 2-18:1, 3-18:0), lipid particle (r_3294_4)
   triglyceride (1-18:1, 2-18:1, 3-18:0) + H2O → H+ + stearate + diglyceride (1-18:1, 2-18:1)  (lipid particle)
   Genes: TGL5 [YOR081C]

4149. TAG lipase (1-18:1, 2-18:1, 3-16:1), lipid particle (r_3293_2)
   triglyceride (1-18:1, 2-18:1, 3-16:1) + H2O → H+ + palmitoleate + diglyceride (1-18:1, 2-18:1)  (lipid particle)
   Genes: TGL4 [YKR089C]

4150. TAG lipase (1-18:1, 2-18:1, 3-16:1), lipid particle (r_3293_3)
   triglyceride (1-18:1, 2-18:1, 3-16:1) + H2O → H+ + palmitoleate + diglyceride (1-18:1, 2-18:1)  (lipid particle)
   Genes: TGL3 [YMR313C]

4151. TAG lipase (1-18:1, 2-18:1, 3-16:1), lipid particle (r_3293_4)
   triglyceride (1-18:1, 2-18:1, 3-16:1) + H2O → H+ + palmitoleate + diglyceride (1-18:1, 2-18:1)  (lipid particle)
   Genes: TGL5 [YOR081C]

4152. TAG lipase (1-18:1, 2-18:1, 3-16:0), lipid particle (r_3292_2)
   triglyceride (1-18:1, 2-18:1, 3-16:0) + H2O → H+ + palmitate + diglyceride (1-18:1, 2-18:1)  (lipid particle)
   Genes: TGL4 [YKR089C]

4153. TAG lipase (1-18:1, 2-18:1, 3-16:0), lipid particle (r_3292_3)
   triglyceride (1-18:1, 2-18:1, 3-16:0) + H2O → H+ + palmitate + diglyceride (1-18:1, 2-18:1)  (lipid particle)
   Genes: TGL3 [YMR313C]

4154. TAG lipase (1-18:1, 2-18:1, 3-16:0), lipid particle (r_3292_4)
   triglyceride (1-18:1, 2-18:1, 3-16:0) + H2O → H+ + palmitate + diglyceride (1-18:1, 2-18:1)  (lipid particle)
   Genes: TGL5 [YOR081C]

4155. TAG lipase (1-18:1, 2-18:1, 3-18:1), lipid particle (r_3295_2)
   triglyceride (1-18:1, 2-18:1, 3-18:1) + H2O → H+ + oleate + diglyceride (1-18:1, 2-18:1)  (lipid particle)
   Genes: TGL4 [YKR089C]

4156. TAG lipase (1-18:1, 2-18:1, 3-18:1), lipid particle (r_3295_3)
   triglyceride (1-18:1, 2-18:1, 3-18:1) + H2O → H+ + oleate + diglyceride (1-18:1, 2-18:1)  (lipid particle)
   Genes: TGL3 [YMR313C]

4157. TAG lipase (1-18:1, 2-18:1, 3-18:1), lipid particle (r_3295_4)
   triglyceride (1-18:1, 2-18:1, 3-18:1) + H2O → H+ + oleate + diglyceride (1-18:1, 2-18:1)  (lipid particle)
   Genes: TGL5 [YOR081C]

4158. lysoPE (1-16:0) oleoyl-CoA acyltransferase, lipid particle (r_3312)
   oleoyl-CoA + 1-acylglycerophosphoethanolamine (16:0) → CoA + phosphatidylethanolamine (1-16:0, 2-18:1)  (lipid particle)
   Genes: TGL3 [YMR313C]

4159. PE phospholipase A2 (1-16:0, 2-18:1), lipid particle (r_3328)
   H2O + phosphatidylethanolamine (1-16:0, 2-18:1) → H+ + oleate + 1-acylglycerophosphoethanolamine (16:0)  (lipid particle)
   Genes: TGL4 [YKR089C]

4160. lysoPE (1-16:1) oleoyl-CoA acyltransferase, lipid particle (r_3313)
   oleoyl-CoA + 1-acylglycerophosphoethanolamine (16:1) → CoA + phosphatidylethanolamine (1-16:1, 2-18:1)  (lipid particle)
   Genes: TGL3 [YMR313C]

4161. PE phospholipase A2 (1-16:1, 2-18:1), lipid particle (r_3329)
   H2O + phosphatidylethanolamine (1-16:1, 2-18:1) → H+ + oleate + 1-acylglycerophosphoethanolamine (16:1)  (lipid particle)
   Genes: TGL4 [YKR089C]

4162. lysoPE (1-18:0) oleoyl-CoA acyltransferase, lipid particle (r_3314)
   oleoyl-CoA + 1-acylglycerophosphoethanolamine (18:0) → CoA + phosphatidylethanolamine (1-18:0, 2-18:1)  (lipid particle)
   Genes: TGL3 [YMR313C]

4163. PE phospholipase A2 (1-18:0, 2-18:1), lipid particle (r_3330)
   H2O + phosphatidylethanolamine (1-18:0, 2-18:1) → H+ + oleate + 1-acylglycerophosphoethanolamine (18:0)  (lipid particle)
   Genes: TGL4 [YKR089C]

4164. lysoPE (1-18:1) oleoyl-CoA acyltransferase, lipid particle (r_3315)
   oleoyl-CoA + 1-acylglycerophosphoethanolamine (18:1) → CoA + phosphatidylethanolamine (1-18:1, 2-18:1)  (lipid particle)
   Genes: TGL3 [YMR313C]

4165. PE phospholipase A2 (1-18:1, 2-18:1), lipid particle (r_3331)
   H2O + phosphatidylethanolamine (1-18:1, 2-18:1) → H+ + oleate + 1-acylglycerophosphoethanolamine (18:1)  (lipid particle)
   Genes: TGL4 [YKR089C]

4166. DAG lipase (1-16:0, 2-16:1), lipid particle (r_3296)
   diglyceride (1-16:0, 2-16:1) + H2O → H+ + palmitoleate + 1-monoglyceride (16:0)  (lipid particle)
   Genes: TGL3 [YMR313C]

4167. TAG lipase (1-16:0, 2-16:1, 3-18:1), lipid particle (r_3267_2)
   triglyceride (1-16:0, 2-16:1, 3-18:1) + H2O → H+ + oleate + diglyceride (1-16:0, 2-16:1)  (lipid particle)
   Genes: TGL4 [YKR089C]

4168. TAG lipase (1-16:0, 2-16:1, 3-18:1), lipid particle (r_3267_3)
   triglyceride (1-16:0, 2-16:1, 3-18:1) + H2O → H+ + oleate + diglyceride (1-16:0, 2-16:1)  (lipid particle)
   Genes: TGL3 [YMR313C]

4169. TAG lipase (1-16:0, 2-16:1, 3-18:1), lipid particle (r_3267_4)
   triglyceride (1-16:0, 2-16:1, 3-18:1) + H2O → H+ + oleate + diglyceride (1-16:0, 2-16:1)  (lipid particle)
   Genes: TGL5 [YOR081C]

4170. TAG lipase (1-16:0, 2-16:1, 3-18:0), lipid particle (r_3266_2)
   triglyceride (1-16:0, 2-16:1, 3-18:0) + H2O → H+ + stearate + diglyceride (1-16:0, 2-16:1)  (lipid particle)
   Genes: TGL4 [YKR089C]

4171. TAG lipase (1-16:0, 2-16:1, 3-18:0), lipid particle (r_3266_3)
   triglyceride (1-16:0, 2-16:1, 3-18:0) + H2O → H+ + stearate + diglyceride (1-16:0, 2-16:1)  (lipid particle)
   Genes: TGL3 [YMR313C]

4172. TAG lipase (1-16:0, 2-16:1, 3-18:0), lipid particle (r_3266_4)
   triglyceride (1-16:0, 2-16:1, 3-18:0) + H2O → H+ + stearate + diglyceride (1-16:0, 2-16:1)  (lipid particle)
   Genes: TGL5 [YOR081C]

4173. TAG lipase (1-16:0, 2-18:1, 3-18:0), lipid particle (r_3282_2)
   triglyceride (1-16:0, 2-18:1, 3-18:0) + H2O → H+ + stearate + diglyceride (1-16:0, 2-18:1)  (lipid particle)
   Genes: TGL4 [YKR089C]

4174. TAG lipase (1-16:0, 2-18:1, 3-18:0), lipid particle (r_3282_3)
   triglyceride (1-16:0, 2-18:1, 3-18:0) + H2O → H+ + stearate + diglyceride (1-16:0, 2-18:1)  (lipid particle)
   Genes: TGL3 [YMR313C]

4175. TAG lipase (1-16:0, 2-18:1, 3-18:0), lipid particle (r_3282_4)
   triglyceride (1-16:0, 2-18:1, 3-18:0) + H2O → H+ + stearate + diglyceride (1-16:0, 2-18:1)  (lipid particle)
   Genes: TGL5 [YOR081C]

4176. TAG lipase (1-16:0, 2-18:1, 3-16:1), lipid particle (r_3281_2)
   triglyceride (1-16:0, 2-18:1, 3-16:1) + H2O → H+ + palmitoleate + diglyceride (1-16:0, 2-18:1)  (lipid particle)
   Genes: TGL4 [YKR089C]

4177. TAG lipase (1-16:0, 2-18:1, 3-16:1), lipid particle (r_3281_3)
   triglyceride (1-16:0, 2-18:1, 3-16:1) + H2O → H+ + palmitoleate + diglyceride (1-16:0, 2-18:1)  (lipid particle)
   Genes: TGL3 [YMR313C]

4178. TAG lipase (1-16:0, 2-18:1, 3-16:1), lipid particle (r_3281_4)
   triglyceride (1-16:0, 2-18:1, 3-16:1) + H2O → H+ + palmitoleate + diglyceride (1-16:0, 2-18:1)  (lipid particle)
   Genes: TGL5 [YOR081C]

4179. TAG lipase (1-16:0, 2-18:1, 3-16:0), lipid particle (r_3280_2)
   triglyceride (1-16:0, 2-18:1, 3-16:0) + H2O → H+ + palmitate + diglyceride (1-16:0, 2-18:1)  (lipid particle)
   Genes: TGL4 [YKR089C]

4180. TAG lipase (1-16:0, 2-18:1, 3-16:0), lipid particle (r_3280_3)
   triglyceride (1-16:0, 2-18:1, 3-16:0) + H2O → H+ + palmitate + diglyceride (1-16:0, 2-18:1)  (lipid particle)
   Genes: TGL3 [YMR313C]

4181. TAG lipase (1-16:0, 2-18:1, 3-16:0), lipid particle (r_3280_4)
   triglyceride (1-16:0, 2-18:1, 3-16:0) + H2O → H+ + palmitate + diglyceride (1-16:0, 2-18:1)  (lipid particle)
   Genes: TGL5 [YOR081C]

4182. TAG lipase (1-16:0, 2-16:1, 3-16:0), lipid particle (r_3264_2)
   triglyceride (1-16:0, 2-16:1, 3-16:0) + H2O → H+ + palmitate + diglyceride (1-16:0, 2-16:1)  (lipid particle)
   Genes: TGL4 [YKR089C]

4183. TAG lipase (1-16:0, 2-16:1, 3-16:0), lipid particle (r_3264_3)
   triglyceride (1-16:0, 2-16:1, 3-16:0) + H2O → H+ + palmitate + diglyceride (1-16:0, 2-16:1)  (lipid particle)
   Genes: TGL3 [YMR313C]

4184. TAG lipase (1-16:0, 2-16:1, 3-16:0), lipid particle (r_3264_4)
   triglyceride (1-16:0, 2-16:1, 3-16:0) + H2O → H+ + palmitate + diglyceride (1-16:0, 2-16:1)  (lipid particle)
   Genes: TGL5 [YOR081C]

4185. TAG lipase (1-16:0, 2-16:1, 3-16:0), lipid particle (r_3264_5)
   triglyceride (1-16:0, 2-16:1, 3-16:0) + H2O → H+ + palmitate + diglyceride (1-16:0, 2-16:1)  (lipid particle)
   Genes: ATG15 [YCR068W]

4186. TAG lipase (1-16:0, 2-16:1, 3-16:1), lipid particle (r_3265_2)
   triglyceride (1-16:0, 2-16:1, 3-16:1) + H2O → H+ + palmitoleate + diglyceride (1-16:0, 2-16:1)  (lipid particle)
   Genes: TGL4 [YKR089C]

4187. TAG lipase (1-16:0, 2-16:1, 3-16:1), lipid particle (r_3265_3)
   triglyceride (1-16:0, 2-16:1, 3-16:1) + H2O → H+ + palmitoleate + diglyceride (1-16:0, 2-16:1)  (lipid particle)
   Genes: TGL3 [YMR313C]

4188. TAG lipase (1-16:0, 2-16:1, 3-16:1), lipid particle (r_3265_4)
   triglyceride (1-16:0, 2-16:1, 3-16:1) + H2O → H+ + palmitoleate + diglyceride (1-16:0, 2-16:1)  (lipid particle)
   Genes: TGL5 [YOR081C]

4189. ergosteryl ester hydrolase (16:1), lipid particle (r_3252_2)
   ergosteryl palmitoleate + H2O → ergosterol + H+ + palmitoleate  (lipid particle)
   Genes: YEH1 [YLL012W]

4190. ergosteryl ester hydrolase (18:1), lipid particle (r_3253_1)
   H2O + ergosteryl oleate → ergosterol + H+ + oleate  (lipid particle)
   Genes: TGL1 [YKL140W]

4191. ergosteryl ester hydrolase (18:1), lipid particle (r_3253_2)
   H2O + ergosteryl oleate → ergosterol + H+ + oleate  (lipid particle)
   Genes: YEH1 [YLL012W]

4192. episteryl ester hydrolase (16:1), lipid particle (r_3254)
   H2O + episteryl palmitoleate → H+ + palmitoleate + episterol  (lipid particle)
   Genes: YEH1 [YLL012W]

4193. episteryl ester hydrolase (18:1), lipid particle (r_3255)
   H2O + episteryl oleate → H+ + oleate + episterol  (lipid particle)
   Genes: YEH1 [YLL012W]

4194. fecosteryl ester hydrolase (16:1), lipid particle (r_3256)
   H2O + fecosteryl palmitoleate → H+ + palmitoleate + fecosterol  (lipid particle)
   Genes: YEH1 [YLL012W]

4195. fecosteryl ester hydrolase (18:1), lipid particle (r_3257)
   H2O + fecosteryl oleate → H+ + oleate + fecosterol  (lipid particle)
   Genes: YEH1 [YLL012W]

4196. lanosteryl ester hydrolase (16:1), lipid particle (r_3258)
   H2O + lanosteryl palmitoleate → H+ + palmitoleate + lanosterol  (lipid particle)
   Genes: YEH1 [YLL012W]

4197. lanosteryl ester hydrolase (18:1), lipid particle (r_3259)
   H2O + lanosteryl oleate → H+ + oleate + lanosterol  (lipid particle)
   Genes: YEH1 [YLL012W]

4198. zymosteryl ester hydrolase (16:1), lipid particle (r_3260)
   H2O + zymosteryl palmitoleate → H+ + palmitoleate + zymosterol  (lipid particle)
   Genes: YEH1 [YLL012W]

4199. zymosteryl ester hydrolase (18:1), lipid particle (r_3261)
   H2O + zymosteryl oleate → H+ + oleate + zymosterol  (lipid particle)
   Genes: YEH1 [YLL012W]

4200. zymosteryl ester hydrolase (16:1), cell envelope (r_3262)
   H2O + zymosteryl palmitoleate → zymosterol + H+ + palmitoleate  (cell envelope)
   Genes: YEH2 [YLR020C]

4201. zymosteryl ester hydrolase (18:1), cell envelope (r_3263)
   H2O + zymosteryl oleate → zymosterol + H+ + oleate  (cell envelope)
   Genes: YEH2 [YLR020C]

4202. DAG lipase (1-16:0, 2-18:1), mitochondrion (r_3304)
   H2O + diglyceride (1-16:0, 2-18:1) → H+ + 1-monoglyceride (16:0) + oleate  (mitochondrion)
   Genes: TGL2 [YDR058C]

4203. DAG lipase (1-16:1, 2-18:1), mitochondrion (r_3305)
   H2O + diglyceride (1-16:1, 2-18:1) → H+ + oleate + 1-monoglyceride (16:1)  (mitochondrion)
   Genes: TGL2 [YDR058C]

4204. DAG lipase (1-18:0, 2-18:1), mitochondrion (r_3306)
   H2O + diglyceride (1-18:0, 2-18:1) → H+ + oleate + 1-monoglyceride (18:0)  (mitochondrion)
   Genes: TGL2 [YDR058C]

4205. DAG lipase (1-18:1, 2-18:1), mitochondrion (r_3307)
   H2O + diglyceride (1-18:1, 2-18:1) → H+ + oleate + 1-monoglyceride (18:1)  (mitochondrion)
   Genes: TGL2 [YDR058C]

4206. PC phospholipase A2 (1-16:0, 2-16:1), lipid particle (r_3316)
   H2O + phosphatidylcholine (1-16:0, 2-16:1) → H+ + palmitoleate + 1-acylglycerophosphocholine (16:0)  (lipid particle)
   Genes: TGL4 [YKR089C]

4207. PC phospholipase A2 (1-16:1, 2-16:1), lipid particle (r_3317)
   H2O + phosphatidylcholine (1-16:1, 2-16:1) → H+ + palmitoleate + 1-acylglycerophosphocholine (16:1)  (lipid particle)
   Genes: TGL4 [YKR089C]

4208. PC phospholipase A2 (1-18:0, 2-16:1), lipid particle (r_3318)
   H2O + phosphatidylcholine (1-18:0, 2-16:1) → H+ + palmitoleate + 1-acylglycerophosphocholine (18:0)  (lipid particle)
   Genes: TGL4 [YKR089C]

4209. PC phospholipase A2 (1-18:1, 2-16:1), lipid particle (r_3319)
   H2O + phosphatidylcholine (1-18:1, 2-16:1) → H+ + palmitoleate + 1-acylglycerophosphocholine (18:1)  (lipid particle)
   Genes: TGL4 [YKR089C]

4210. PC phospholipase A2 (1-16:0, 2-18:1), lipid particle (r_3320)
   H2O + phosphatidylcholine (1-16:0, 2-18:1) → H+ + oleate + 1-acylglycerophosphocholine (16:0)  (lipid particle)
   Genes: TGL4 [YKR089C]

4211. PC phospholipase A2 (1-16:1, 2-18:1), lipid particle (r_3321)
   H2O + phosphatidylcholine (1-16:1, 2-18:1) → H+ + oleate + 1-acylglycerophosphocholine (16:1)  (lipid particle)
   Genes: TGL4 [YKR089C]

4212. PC phospholipase A2 (1-18:0, 2-18:1), lipid particle (r_3322)
   H2O + phosphatidylcholine (1-18:0, 2-18:1) → H+ + oleate + 1-acylglycerophosphocholine (18:0)  (lipid particle)
   Genes: TGL4 [YKR089C]

4213. PC phospholipase A2 (1-18:1, 2-18:1), lipid particle (r_3323)
   H2O + phosphatidylcholine (1-18:1, 2-18:1) → H+ + oleate + 1-acylglycerophosphocholine (18:1)  (lipid particle)
   Genes: TGL4 [YKR089C]

4214. PE phospholipase A2 (1-16:0, 2-16:1), lipid particle (r_3324)
   H2O + phosphatidylethanolamine (1-16:0, 2-16:1) → H+ + palmitoleate + 1-acylglycerophosphoethanolamine (16:0)  (lipid particle)
   Genes: TGL4 [YKR089C]

4215. PE phospholipase A2 (1-16:1, 2-16:1), lipid particle (r_3325)
   H2O + phosphatidylethanolamine (1-16:1, 2-16:1) → H+ + palmitoleate + 1-acylglycerophosphoethanolamine (16:1)  (lipid particle)
   Genes: TGL4 [YKR089C]

4216. PE phospholipase A2 (1-18:0, 2-16:1), lipid particle (r_3326)
   H2O + phosphatidylethanolamine (1-18:0, 2-16:1) → H+ + palmitoleate + 1-acylglycerophosphoethanolamine (18:0)  (lipid particle)
   Genes: TGL4 [YKR089C]

4217. PE phospholipase A2 (1-18:1, 2-16:1), lipid particle (r_3327)
   H2O + phosphatidylethanolamine (1-18:1, 2-16:1) → H+ + palmitoleate + 1-acylglycerophosphoethanolamine (18:1)  (lipid particle)
   Genes: TGL4 [YKR089C]

4218. palmitate [cytoplasm] SLIME rxn (r_3975)
   palmitate → 0.256429 C16:0 chain + 0.255421 fatty acid backbone  (cytoplasm)

4219. palmitoleate [cytoplasm] SLIME rxn (r_3976)
   palmitoleate → 0.254413 C16:1 chain + 0.253405 fatty acid backbone  (cytoplasm)

4220. stearate [cytoplasm] SLIME rxn (r_3977)
   stearate → 0.284483 C18:0 chain + 0.283475 fatty acid backbone  (cytoplasm)

4221. raffinose invertase (r_4042)
   raffinose → D-fructose + melibiose  (extracellular)
   Genes: HIS6 [YIL020C]

4222. non-growth associated maintenance reaction (r_4046)
   H2O + ATP → H+ + phosphate + ADP  (cytoplasm)

4223. Glutamyl-tRNA(Gln) amidotransferase subunit B, mitochondrial (Glu-AdT subunit B) (EC 6.3.5.-) (Cytochrome c oxidase assembly factor PET112) (r_4155)
   H2O + ATP + L-glutamyl-tRNA(Gln) + L-glutamine → 2 H+ + L-glutamate + phosphate + ADP + Gln-tRNA(Gln)  (mitochondrion)
   Genes: PET112 [YBL080C]

4224. L-proline:tRNA(Pro) ligase (AMP-forming) (r_4187)
   ATP + L-proline + tRNA(Pro) → AMP + diphosphate + Pro-tRNA(Pro)  (mitochondrion)
   Genes: AIM10 [YER087W]

4225. superoxide:superoxide oxidoreductase (r_4190_rvs)
   oxygen + hydrogen peroxide → 2 H+ + 2 superoxide  (mitochondrion)
   Genes: SOD2 [YHR008C]

4226. superoxide:superoxide oxidoreductase (r_4190_fwd)
   2 H+ + 2 superoxide → oxygen + hydrogen peroxide  (mitochondrion)
   Genes: SOD2 [YHR008C]

4227. ATP:alpha-D-galactose 1-phosphotransferase (r_4222)
   ATP + alpha-D-Galactose → H+ + ADP + alpha-D-galactose 1-phosphate  (cytoplasm)
   Genes: GAL3 [YDR009W]

4228. 2-O-(6-phospho-alpha-D-mannosyl)-D-glycerate 6-phosphomannohydrolase (r_4245)
   H2O + 2-O-(6-phospho-alpha-D-mannosyl)-D-glycerate → D-mannose 6-phosphate + D-Glycerate  (vacuole)
   Genes: AMS1 [YGL156W]

4229. Alpha-mannosidase (EC 3.2.1.24) (Alpha-D-mannoside mannohydrolase) (r_4246)
   H2O + alpha-D-mannoside → alpha-D-mannopyranose + non glycosylated sugar acceptor  (vacuole)
   Genes: AMS1 [YGL156W]

4230. nitric oxide, NADPH2:oxygen oxidoreductase (r_4254)
   NADH + 2 oxygen + 2 nitric oxide → H+ + NAD + 2 nitrate  (cytoplasm)
   Genes: YHB1 [YGR234W]

4231. Flavohemoprotein (EC 1.14.12.17) (Flavohemoglobin) (Hemoglobin-like protein) (Nitric oxide dioxygenase) (NO oxygenase) (NOD) (r_4255)
   NADPH + 2 oxygen + 2 nitric oxide → H+ + NADP(+) + 2 nitrate  (cytoplasm)
   Genes: YHB1 [YGR234W]

4232. Putative lipoate-protein ligase A (EC 6.3.1.20) (Altered inheritance rate of mitochondria protein 22) (r_4256)
   H+ + ATP + (R)-Lipoate → diphosphate + Lipoyl-AMP  (cytoplasm)
   Genes: AIM22 [YJL046W]

4233. [lipoyl-carrier protein]-L-lysine:lipoate ligase (AMP-forming) (r_4258)
   ATP + (R)-Lipoate + Apoprotein → AMP + diphosphate + Protein N6-(lipoyl)lysine  (cytoplasm)
   Genes: AIM22 [YJL046W]

4234. nucleoside-triphosphate diphosphohydrolase (r_4265)
   H2O + ribonucleoside 5'-triphosphate → H+ + diphosphate + ribonucleoside 5'-phosphate  (cytoplasm)
   Genes: HAM1 [YJR069C]

4235. superoxide:superoxide oxidoreductase (r_4270_rvs)
   oxygen + hydrogen peroxide → 2 H+ + 2 superoxide  (cytoplasm)
   Genes: SOD1 [YJR104C]

4236. superoxide:superoxide oxidoreductase (r_4270_fwd)
   2 H+ + 2 superoxide → oxygen + hydrogen peroxide  (cytoplasm)
   Genes: SOD1 [YJR104C]

4237. diphthine:ammonia ligase (AMP-forming) (r_4278)
   ammonium + ATP + Peptide diphthine → H+ + AMP + diphosphate + Peptide diphthamide  (cytoplasm)
   Genes: DPH6 [YLR143W]

4238. ATP:beta-D-glucose 6-phosphotransferase (r_4284)
   ATP + beta-D-Glucose → H+ + ADP + beta-D-Glucose 6-phosphate  (cytoplasm)
   Genes: NGK1 [YLR446W]

4239. ATP:D-glucosamine 6-phosphotransferase (r_4286)
   ATP + D-Glucosamine → H+ + ADP + alpha-D-glucosamine 6-phosphate  (cytoplasm)
   Genes: NGK1 [YLR446W]

4240. ATP:D-fructose 6-phosphotransferase (r_4287)
   ATP + beta-D-Fructose → H+ + ADP + beta-D-Fructose 6-phosphate  (cytoplasm)
   Genes: NGK1 [YLR446W]

4241. Putative esterase YMR210W (EC 3.1.1.-) (r_4309)
   H2O + 1-oleoyl-sn-glycerol → H+ + glycerol + oleate  (cytoplasm)
   Genes: MGL2 [YMR210W]

4242. oleate [cytoplasm] SLIME rxn (r_3978)
   oleate → 0.282467 C18:1 chain + 0.281459 fatty acid backbone  (cytoplasm)

4243. Iron sulfur cluster assembly protein 2, mitochondrial (Iron sulfur cluster scaffold protein 2) (r_4325_1)
   S-sulfanyl-[L-cysteine desulfurase] + [disordered-form [Fe-S] cluster scaffold protein] → S-sulfanyl-[cysteine desulfurase]-[disordered-form scaffold protein] complex  (mitochondrion)
   Genes: ISU2 [YOR226C]

4244. Iron sulfur cluster assembly protein 2, mitochondrial (Iron sulfur cluster scaffold protein 2) (r_4325_2)
   S-sulfanyl-[L-cysteine desulfurase] + [disordered-form [Fe-S] cluster scaffold protein] → S-sulfanyl-[cysteine desulfurase]-[disordered-form scaffold protein] complex  (mitochondrion)
   Genes: ISU1 [YPL135W]

4245. Polyphosphate phosphohydrolase (r_4333_1_rvs)
   H+ + 2 phosphate → H2O + polyphosphate  (cytoplasm)
   Genes: PPX1 [YHR201C]

4246. Polyphosphate phosphohydrolase (r_4333_1_fwd)
   H2O + polyphosphate → H+ + 2 phosphate  (cytoplasm)
   Genes: PPX1 [YHR201C]

4247. Polyphosphate phosphohydrolase (r_4333_2_fwd)
   H2O + polyphosphate → H+ + 2 phosphate  (cytoplasm)
   Genes: PPN1 [YDR452W]

4248. Polyphosphate phosphohydrolase (r_4333_2_rvs)
   H+ + 2 phosphate → H2O + polyphosphate  (cytoplasm)
   Genes: PPN1 [YDR452W]

4249. Glycerol-2-phosphate phosphohydrolase (r_4342)
   H2O + glycerol 2-phosphate(2-) → phosphate + glycerol  (cytoplasm)

4250. acid phosphatase / phosphotransferase (r_4344)
   H2O + O-phospho-L-threonine → phosphate + L-threonine  (cytoplasm)

4251. Guanosine 3'-phosphate phosphohydrolase (r_4347)
   H2O + 3'-GMP → phosphate + guanosine  (cytoplasm)

4252. 2-phosphoglycolate phosphohydrolase (r_4350)
   H2O + 2-phosphoglycolate → phosphate + glycolate  (cytoplasm)

4253. alkaline phosphatase (r_4351)
   H2O + cysteamine S-phosphate → phosphate + cysteamine  (cytoplasm)

4254. Cysteamine:oxygen oxidoreductase (r_4353)
   oxygen + cysteamine → H+ + hypotaurine  (cytoplasm)

4255. hypotaurine:NAD+ oxidoreductase (r_4354)
   NAD + H2O + hypotaurine → H+ + NADH + taurine  (cytoplasm)

4256. Uridine 3'-monophosphate phosphohydrolase (r_4359)
   H2O + 3'-UMP → phosphate + uridine  (cytoplasm)

4257. dipeptidase (r_4362)
   H2O + Gly-Met → L-methionine + L-glycine  (vacuole)

4258. Methionine aminopeptidase 2 (MAP 2) (MetAP 2) (EC 3.4.11.18) (Peptidase M) (r_4156_1_rvs)
   L-methionine + L-alanine → H2O + Met-Ala  (vacuole)
   Genes: MAP2 [YBL091C]

4259. Methionine aminopeptidase 2 (MAP 2) (MetAP 2) (EC 3.4.11.18) (Peptidase M) (r_4156_1_fwd)
   H2O + Met-Ala → L-methionine + L-alanine  (vacuole)
   Genes: MAP2 [YBL091C]

4260. Methionine aminopeptidase 2 (MAP 2) (MetAP 2) (EC 3.4.11.18) (Peptidase M) (r_4156_2_rvs)
   L-methionine + L-alanine → H2O + Met-Ala  (vacuole)
   Genes: MAP1 [YLR244C]

4261. Methionine aminopeptidase 2 (MAP 2) (MetAP 2) (EC 3.4.11.18) (Peptidase M) (r_4156_2_fwd)
   H2O + Met-Ala → L-methionine + L-alanine  (vacuole)
   Genes: MAP1 [YLR244C]

4262. Vacuolar aminopeptidase 1 (EC 3.4.11.22) (Aminopeptidase yscI) (Leucine aminopeptidase IV) (LAPIV) (Lysosomal aminopeptidase III) (Polypeptidase) (Vacuolar aminopeptidase I) (r_4203_rvs)
   L-alanine + L-glycine → H2O + Ala-Gly  (vacuole)
   Genes: APE1 [YKL103C]

4263. Vacuolar aminopeptidase 1 (EC 3.4.11.22) (Aminopeptidase yscI) (Leucine aminopeptidase IV) (LAPIV) (Lysosomal aminopeptidase III) (Polypeptidase) (Vacuolar aminopeptidase I) (r_4203_fwd)
   H2O + Ala-Gly → L-alanine + L-glycine  (vacuole)
   Genes: APE1 [YKL103C]

4264. Vacuolar aminopeptidase 1 (EC 3.4.11.22) (Aminopeptidase yscI) (Leucine aminopeptidase IV) (LAPIV) (Lysosomal aminopeptidase III) (Polypeptidase) (Vacuolar aminopeptidase I) (r_4204_rvs)
   L-leucine + L-alanine → H2O + Ala-Leu  (vacuole)
   Genes: APE1 [YKL103C]

4265. Vacuolar aminopeptidase 1 (EC 3.4.11.22) (Aminopeptidase yscI) (Leucine aminopeptidase IV) (LAPIV) (Lysosomal aminopeptidase III) (Polypeptidase) (Vacuolar aminopeptidase I) (r_4204_fwd)
   H2O + Ala-Leu → L-leucine + L-alanine  (vacuole)
   Genes: APE1 [YKL103C]

4266. R07420 (r_4363)
   N-phosphocreatine → phosphate + creatinine  (cytoplasm)

4267. acid phosphatase / phosphotransferase (r_4368)
   H2O + O(4)-phospho-L-tyrosine → phosphate + L-tyrosine  (cytoplasm)

4268. cyclic phosphodiesterase (r_4372)
   H2O + 2',3'-cyclic UMP → H+ + uridine 2'-phosphate  (cytoplasm)

4269. alkaline phosphatase (r_4357)
   H2O + uridine 2'-phosphate → phosphate + uridine  (cytoplasm)

4270. 3-Sulfino-L-alanine 4-carboxy-lyase (r_4374)
   H2O + 3-sulfino-L-alanine → L-alanine + sulphite  (cytoplasm)

4271. adenosine 3'-phosphate phosphohydrolase (r_4376)
   H2O + 3'-AMP → phosphate + adenosine  (cytoplasm)

4272. alpha-glucosidase (r_4378)
   H2O + 6-O-alpha-D-glucopyranosyl-D-fructofuranose → D-glucose + D-fructose  (cytoplasm)

4273. D-Gluconate:NADP+ 5-oxidoreductase (r_4384)
   H+ + NADPH + 5-dehydro-D-gluconate → NADP(+) + D-gluconate  (cytoplasm)

4274. dipeptidase (r_4386)
   H2O + Ala-Asp → L-aspartate + L-alanine  (vacuole)

4275. cyclic phosphodiesterase (r_4388)
   H2O + 2',3'-cyclic CMP → H+ + cytidine 2'-phosphate  (cytoplasm)

4276. alkaline phosphatase (r_4370)
   H2O + cytidine 2'-phosphate → phosphate + cytidine  (cytoplasm)

4277. ATP:D-tagatose 6-phosphotransferase (r_4393)
   ATP + D-tagatose → H+ + ADP + D-tagatofuranose 6-phosphate  (cytoplasm)

4278. Maltodextrin glucosidase (maltotriose) (r_4400)
   H2O + alpha-maltotriose → D-glucose + maltose  (extracellular)

4279. Triphosphate phosphohydrolase (r_4403_1)
   H2O + triphosphate → phosphate + diphosphate  (cytoplasm)
   Genes: PPX1 [YHR201C]

4280. Triphosphate phosphohydrolase (r_4403_2)
   H2O + triphosphate → phosphate + diphosphate  (cytoplasm)
   Genes: PPN1 [YDR452W]

4281. L-alanyl-gamma-L-glutamate peptidase (r_4409)
   H2O + Ala-Glu → L-glutamate + L-alanine  (vacuole)

4282. L-cysteate bisulfite-lyase (deaminating) (r_4411)
   H2O + L-cysteate → pyruvate + ammonium + sulphite  (cytoplasm)

4283. cyclic phosphodiesterase (r_4412)
   H2O + 2',3'-cyclic GMP → H+ + guanosine 2'-monophosphate  (cytoplasm)

4284. alkaline phosphatase (r_4345)
   H2O + guanosine 2'-monophosphate → phosphate + guanosine  (cytoplasm)

4285. deoxynucleotide 3'-phosphatase (r_4413)
   H2O + thymidine 3'-monophosphate → phosphate + thymidine  (cytoplasm)

4286. cytosol nonspecific dipeptidase (r_4414)
   H2O + Ala-Gln → L-glutamine + L-alanine  (vacuole)

4287. Cytosol non-specific dipeptidase (r_4415)
   H2O + Ala-His → L-histidine + L-alanine  (vacuole)

4288. Cytosol non-specific dipeptidase (r_4416)
   H2O + Ala-Thr → L-alanine + L-threonine  (vacuole)

4289. Cytosol non-specific dipeptidase (r_4417)
   H2O + Gly-Asn → L-asparagine + L-glycine  (vacuole)

4290. Cytosol non-specific dipeptidase (r_4418)
   H2O + Gly-Gln → L-glutamine + L-glycine  (vacuole)

4291. glycerol-1-phosphate phosphohydrolase (r_4435_1)
   H2O + glycerol 1-phosphate → phosphate + glycerol  (cytoplasm)
   Genes: GPP1 [YIL053W]

4292. glycerol-1-phosphate phosphohydrolase (r_4435_2)
   H2O + glycerol 1-phosphate → phosphate + glycerol  (cytoplasm)
   Genes: GPP2 [YER062C]

4293. nucleotide-specific phosphatase (thymidine 5'-monophosphate) (r_4436)
   H2O + thymidine 5'-monophosphate → phosphate + thymidine  (cytoplasm)

4294. cytosol nonspecific dipeptidase (r_4439)
   H2O + Gly-Glu → L-glutamate + L-glycine  (vacuole)

4295. arabinose reductase (D-arabinose) (r_4491)
   H+ + NADPH + D-arabinose → NADP(+) + D-arabinitol  (cytoplasm)

4296. D-arabinitol:NAT 4-oxidoreductase (r_4492)
   NAD + D-arabinitol → H+ + NADH + D-xylulose  (cytoplasm)

4297. Ketol-acid reductoisomerase, mitochondrial (r_4578)
   NADPH + 2-acetyllactic acid → H+ + NADP(+) + 3-hydroxy-3-methyl-2-oxobutanoate  (cytoplasm)

4298. a-galactosidase (stachyose) (r_4585)
   H2O + stachyose → D-galactose + raffinose  (cytoplasm)

4299. galactokinase (r_0458)
   ATP + D-galactose → H+ + ADP + alpha-D-galactose 1-phosphate  (cytoplasm)
   Genes: GAL1 [YBR020W]

4300. 2,3''-cyclic-nucleotide 3''-phosphodiesterase (r_4651)
   H2O + Arr_GT_p → H+ + Arr1p  (cytoplasm)

4301. 2,3''-cyclic-nucleotide 3''-phosphodiesterase (r_4652)
   H2O + Arr1p → diphosphate + ADP-ribose  (cytoplasm)

4302. ADP-ribose 1''-phosphate phosphatase (EC 3.1.3.84) (EC 3.2.2.-) ([Protein ADP-ribosylglutamate] hydrolase) (r_4157_1_rvs)
   phosphate + ADP-ribose → H2O + ADP-D-ribose 1''-phosphate  (cytoplasm)
   Genes: POA1 [YBR022W]

4303. ADP-ribose 1''-phosphate phosphatase (EC 3.1.3.84) (EC 3.2.2.-) ([Protein ADP-ribosylglutamate] hydrolase) (r_4157_1_fwd)
   H2O + ADP-D-ribose 1''-phosphate → phosphate + ADP-ribose  (cytoplasm)
   Genes: POA1 [YBR022W]

4304. ADP-ribose 1''-phosphate phosphatase (EC 3.1.3.84) (EC 3.2.2.-) ([Protein ADP-ribosylglutamate] hydrolase) (r_4157_2_rvs)
   phosphate + ADP-ribose → H2O + ADP-D-ribose 1''-phosphate  (cytoplasm)
   Genes: PDL32 [YMR087W]

4305. ADP-ribose 1''-phosphate phosphatase (EC 3.1.3.84) (EC 3.2.2.-) ([Protein ADP-ribosylglutamate] hydrolase) (r_4157_2_fwd)
   H2O + ADP-D-ribose 1''-phosphate → phosphate + ADP-ribose  (cytoplasm)
   Genes: PDL32 [YMR087W]

4306. ADP-ribose pyrophosphatase (EC 3.6.1.13) (ADP-ribose diphosphatase) (ADP-ribose phosphohydrolase) (Adenosine diphosphoribose pyrophosphatase) (ADPR-PPase) (r_4160_fwd)
   H2O + ADP-ribose → 2 H+ + AMP + D-ribofuranose 5-phosphate  (cytoplasm)
   Genes: YSA1 [YBR111C]

4307. ADP-ribose pyrophosphatase (EC 3.6.1.13) (ADP-ribose diphosphatase) (ADP-ribose phosphohydrolase) (Adenosine diphosphoribose pyrophosphatase) (ADPR-PPase) (r_4160_rvs)
   2 H+ + AMP + D-ribofuranose 5-phosphate → H2O + ADP-ribose  (cytoplasm)
   Genes: YSA1 [YBR111C]

4308. ADP-ribose diphosphatase (r_4653)
   H2O + ADP-ribose → 2 H+ + AMP + ribose-5-phosphate  (cytoplasm)

4309. Ubiquitin of protein (r_4668)
   H2O + ATP + Ubiquitin → H+ + AMP + diphosphate + Ubiquitin_for_Transfer  (cytoplasm)

4310. DAG lipase (1-16:0, 2-26:0), lipid particle (r_4712)
   H2O + diglyceride (1-26:0, 2-16:0) → H+ + cerotic acid + 1-monoglyceride (16:0)  (lipid particle)
   Genes: TGL3 [YMR313C]

4311. fatty-acid--CoA ligase (cerotic acid), lipid particle (r_2218_fwd)
   CoA + ATP + cerotic acid → diphosphate + AMP + hexacosanoyl-CoA  (lipid particle)
   Genes: FAT1 [YBR041W]

4312. fatty-acid--CoA ligase (cerotic acid), lipid particle (r_2218_rvs)
   diphosphate + AMP + hexacosanoyl-CoA → CoA + ATP + cerotic acid  (lipid particle)
   Genes: FAT1 [YBR041W]

4313. r_0271_1_complex_formation
   YLR307W_folding → r_0271_1_complex  (cytoplasm)

4314. r_0271_2_complex_formation
   YLR308W_folding → r_0271_2_complex  (cytoplasm)

4315. r_0304_complex_formation
   2 YDR044W_folding → r_0304_complex  (cytoplasm)

4316. r_0481_1_complex_formation
   YCL035C_folding + 2 YPL091W_folding → r_0481_1_complex  (cytoplasm)

4317. r_0481_3_complex_formation
   2 YPL091W_folding + YDR513W_folding → r_0481_3_complex  (cytoplasm)

4318. r_0483_3_fwd_complex_formation
   YCL035C_folding → r_0483_3_fwd_complex  (cytoplasm)

4319. r_0483_3_rvs_complex_formation
   YCL035C_folding → r_0483_3_rvs_complex  (cytoplasm)

4320. r_0483_4_fwd_complex_formation
   YDR513W_folding → r_0483_4_fwd_complex  (cytoplasm)

4321. r_0483_4_rvs_complex_formation
   YDR513W_folding → r_0483_4_rvs_complex  (cytoplasm)

4322. r_0483_5_fwd_complex_formation
   YIR037W_folding → r_0483_5_fwd_complex  (cytoplasm)

4323. r_0483_5_rvs_complex_formation
   YIR037W_folding → r_0483_5_rvs_complex  (cytoplasm)

4324. r_0974_1_complex_formation
   2 YER070W_folding → r_0974_1_complex  (cytoplasm)

4325. r_0974_3_complex_formation
   2 YIL066C_folding → r_0974_3_complex  (cytoplasm)

4326. r_0975_1_complex_formation
   2 YER070W_folding → r_0975_1_complex  (cytoplasm)

4327. r_0975_3_complex_formation
   2 YIL066C_folding → r_0975_3_complex  (cytoplasm)

4328. r_0976_1_complex_formation
   2 YER070W_folding → r_0976_1_complex  (cytoplasm)

4329. r_0976_3_complex_formation
   2 YIL066C_folding → r_0976_3_complex  (cytoplasm)

4330. r_0977_1_complex_formation
   2 YER070W_folding → r_0977_1_complex  (cytoplasm)

4331. r_0977_3_complex_formation
   2 YIL066C_folding → r_0977_3_complex  (cytoplasm)

4332. r_0978_1_complex_formation
   2 YER070W_folding → r_0978_1_complex  (cytoplasm)

4333. r_0978_3_complex_formation
   2 YIL066C_folding → r_0978_3_complex  (cytoplasm)

4334. r_0979_1_complex_formation
   2 YER070W_folding → r_0979_1_complex  (cytoplasm)

4335. r_0979_3_complex_formation
   2 YIL066C_folding → r_0979_3_complex  (cytoplasm)

4336. r_1038_3_complex_formation
   2 YDR353W_folding → r_1038_3_complex  (cytoplasm)

4337. r_1236_fwd_complex_formation
   YKL188C_folding + YPL147W_folding → r_1236_fwd_complex  (cytoplasm)

4338. r_1236_rvs_complex_formation
   YKL188C_folding + YPL147W_folding → r_1236_rvs_complex  (cytoplasm)

4339. r_1771_fwd_complex_formation
   YKL188C_folding + YPL147W_folding → r_1771_fwd_complex  (cytoplasm)

4340. r_1771_rvs_complex_formation
   YKL188C_folding + YPL147W_folding → r_1771_rvs_complex  (cytoplasm)

4341. r_1772_fwd_complex_formation
   YKL188C_folding + YPL147W_folding → r_1772_fwd_complex  (cytoplasm)

4342. r_1772_rvs_complex_formation
   YKL188C_folding + YPL147W_folding → r_1772_rvs_complex  (cytoplasm)

4343. r_1774_fwd_complex_formation
   YKL188C_folding + YPL147W_folding → r_1774_fwd_complex  (cytoplasm)

4344. r_1774_rvs_complex_formation
   YKL188C_folding + YPL147W_folding → r_1774_rvs_complex  (cytoplasm)

4345. r_2219_complex_formation
   YKL188C_folding + YPL147W_folding → r_2219_complex  (cytoplasm)

4346. r_2220_complex_formation
   YKL188C_folding + YPL147W_folding → r_2220_complex  (cytoplasm)

4347. r_2221_complex_formation
   YKL188C_folding + YPL147W_folding → r_2221_complex  (cytoplasm)

4348. r_2222_complex_formation
   YKL188C_folding + YPL147W_folding → r_2222_complex  (cytoplasm)

4349. r_2223_complex_formation
   YKL188C_folding + YPL147W_folding → r_2223_complex  (cytoplasm)

4350. r_2224_complex_formation
   YKL188C_folding + YPL147W_folding → r_2224_complex  (cytoplasm)

4351. r_2225_complex_formation
   YKL188C_folding + YPL147W_folding → r_2225_complex  (cytoplasm)

4352. r_2226_complex_formation
   YKL188C_folding + YPL147W_folding → r_2226_complex  (cytoplasm)

4353. r_2227_complex_formation
   YKL188C_folding + YPL147W_folding → r_2227_complex  (cytoplasm)

4354. r_2228_complex_formation
   YKL188C_folding + YPL147W_folding → r_2228_complex  (cytoplasm)

4355. r_2231_fwd_complex_formation
   YKL188C_folding + YPL147W_folding → r_2231_fwd_complex  (cytoplasm)

4356. r_2231_rvs_complex_formation
   YKL188C_folding + YPL147W_folding → r_2231_rvs_complex  (cytoplasm)

4357. r_2340_3_complex_formation
   YOR081C_folding → r_2340_3_complex  (cytoplasm)

4358. r_2341_3_complex_formation
   YOR081C_folding → r_2341_3_complex  (cytoplasm)

4359. r_2342_3_complex_formation
   YOR081C_folding → r_2342_3_complex  (cytoplasm)

4360. r_2343_3_complex_formation
   YOR081C_folding → r_2343_3_complex  (cytoplasm)

4361. r_3264_4_complex_formation
   YOR081C_folding → r_3264_4_complex  (cytoplasm)

4362. r_3265_4_complex_formation
   YOR081C_folding → r_3265_4_complex  (cytoplasm)

4363. r_3266_4_complex_formation
   YOR081C_folding → r_3266_4_complex  (cytoplasm)

4364. r_3267_4_complex_formation
   YOR081C_folding → r_3267_4_complex  (cytoplasm)

4365. r_3268_4_complex_formation
   YOR081C_folding → r_3268_4_complex  (cytoplasm)

4366. r_3269_4_complex_formation
   YOR081C_folding → r_3269_4_complex  (cytoplasm)

4367. r_3270_4_complex_formation
   YOR081C_folding → r_3270_4_complex  (cytoplasm)

4368. r_3271_4_complex_formation
   YOR081C_folding → r_3271_4_complex  (cytoplasm)

4369. r_3272_4_complex_formation
   YOR081C_folding → r_3272_4_complex  (cytoplasm)

4370. r_3273_4_complex_formation
   YOR081C_folding → r_3273_4_complex  (cytoplasm)

4371. r_3274_4_complex_formation
   YOR081C_folding → r_3274_4_complex  (cytoplasm)

4372. r_3275_4_complex_formation
   YOR081C_folding → r_3275_4_complex  (cytoplasm)

4373. r_3276_4_complex_formation
   YOR081C_folding → r_3276_4_complex  (cytoplasm)

4374. r_3277_4_complex_formation
   YOR081C_folding → r_3277_4_complex  (cytoplasm)

4375. r_3278_4_complex_formation
   YOR081C_folding → r_3278_4_complex  (cytoplasm)

4376. r_3279_4_complex_formation
   YOR081C_folding → r_3279_4_complex  (cytoplasm)

4377. r_3280_4_complex_formation
   YOR081C_folding → r_3280_4_complex  (cytoplasm)

4378. r_3281_4_complex_formation
   YOR081C_folding → r_3281_4_complex  (cytoplasm)

4379. r_3282_4_complex_formation
   YOR081C_folding → r_3282_4_complex  (cytoplasm)

4380. r_3283_4_complex_formation
   YOR081C_folding → r_3283_4_complex  (cytoplasm)

4381. r_3284_4_complex_formation
   YOR081C_folding → r_3284_4_complex  (cytoplasm)

4382. r_3285_4_complex_formation
   YOR081C_folding → r_3285_4_complex  (cytoplasm)

4383. r_3286_4_complex_formation
   YOR081C_folding → r_3286_4_complex  (cytoplasm)

4384. r_3287_4_complex_formation
   YOR081C_folding → r_3287_4_complex  (cytoplasm)